Glutathione metabolism in Toxoplasma gondii ME49
Subsystem of model_Tgondii (BioSystemsUM/merlinv4_paper), a genome-scale metabolic model of Toxoplasma gondii ME49. It holds 12 reactions and 16 genes.

reaction | equation | compartment | EC | gene rule | PMID
beta-D-Glucose 6-phosphate + NADP+ <=> D-Glucono-1,5-lactone 6-phosphate + NADPH + H+ | beta-D-Glucose 6-phosphate + NADP+ <-> D-Glucono-1,5-lactone 6-phosphate + H+ + NADPH | inside | 1.1.1.49, 1.1.1.363 | TGME49_294200 | -
6-Phospho-D-gluconate + NADP+ <=> D-Ribulose 5-phosphate + CO2 + NADPH + H+ | NADP+ + 6-Phospho-D-gluconate <-> H+ + NADPH + D-Ribulose 5-phosphate + CO2 | inside | 1.1.1.44, 1.1.1.351 | TGME49_307850 or TGME49_242600 | -
Trypanothione + Dehydroascorbate <=> Trypanothione disulfide + Ascorbate | Trypanothione + Dehydroascorbate <-> Trypanothione disulfide + Ascorbate | inside | - | - | -
Trypanothione + Tryparedoxin disulfide <=> Trypanothione disulfide + Tryparedoxin | Trypanothione + Tryparedoxin disulfide <-> Trypanothione disulfide + Tryparedoxin | inside | - | - | -
Cys-Gly + H2O <=> L-Cysteine + Glycine | H2O + Cys-Gly <-> Glycine + L-Cysteine | inside | 3.4.11.2, 3.4.11.1, 3.4.11.23 | LAP [TGME49_290670] | -
ATP + gamma-L-Glutamyl-L-cysteine + Glycine <=> ADP + Orthophosphate + Glutathione | Glycine + ATP + gamma-L-Glutamyl-L-cysteine <-> ADP + Orthophosphate + Glutathione | inside | 6.3.2.3 | TGME49_226800 | -
Hydrogen peroxide + 2 Glutathione <=> Glutathione disulfide + 2 H2O | Hydrogen peroxide + 2 Glutathione <-> Glutathione disulfide + 2 H2O | inside | 1.11.1.9 | TPX1 [TGME49_266120] | -
2 Glutathione + NADP+ <=> Glutathione disulfide + NADPH + H+ | NADP+ + 2 Glutathione <-> Glutathione disulfide + H+ + NADPH | inside | 1.8.1.7 | TGME49_219125 or TGME49_219130 or TGME49_246920 | -
2 Glutathione + ROOH <=> Glutathione disulfide + H2O + ROH | ROOH + 2 Glutathione <-> Glutathione disulfide + H2O + ROH | inside | 1.11.1.27 | TGME49_286630 or TGME49_309210 | -
RX + Glutathione <=> Halide + R-S-Glutathione | RX + Glutathione <-> R-S-Glutathione + Halide | inside | 2.5.1.18 | TGME49_240560 | -
ATP + L-Glutamate + L-Cysteine <=> ADP + Orthophosphate + gamma-L-Glutamyl-L-cysteine | L-Glutamate + ATP + L-Cysteine <-> ADP + gamma-L-Glutamyl-L-cysteine + Orthophosphate | inside | 6.3.2.2 | TGME49_232590 or TGME49_221360 | -
Isocitrate + NADP+ <=> 2-Oxoglutarate + CO2 + NADPH + H+ | NADP+ + Isocitrate <-> H+ + NADPH + 2-Oxoglutarate + CO2 | inside | 1.1.1.42 | TGME49_266760 or TGME49_313140 | -